Chlorophyll Biosynthesis in Rhodopseudomonas palustris CGA009
Subsystem of Rhodopseudomonas_palustris_CGA009_SEED_model (yw595/SEED), a genome-scale metabolic model of Rhodopseudomonas palustris CGA009. It holds 8 reactions and 10 genes.

reaction | equation | compartment | EC | gene rule | PMID
rxn02733: Mg-protoporphyrin IX magnesium-lyase | H2O + ATP + Mg_Mg + Protoporphyrin <=> ADP + Phosphate + 3 H+ + Mg-protoporphyrin IX | cytosol | 6.6.1.1 | (peg.1498 and peg.1499) or (peg.1534) | -
rxn02959: S-adenosyl-L-methionine:magnesium-protoporphyrin-IX | S-Adenosyl-L-methionine + Mg-protoporphyrin IX <=> S-Adenosyl-homocysteine + Mg-Protoporphyrin IX 13-monomethyl ester | cytosol | 2.1.1.11 | peg.1536 | -
rxn04152: magnesium-protoporphyrin-IX 13-monomethyl ester,NADPH:oxygen | NADPH + O2 + H+ + Mg-Protoporphyrin IX 13-monomethyl ester <=> H2O + NADP + 13(1)-Hydroxy-Mg-protoporphyrin IX 13-monomethyl ester | cytosol | 1.14.13.81 | peg.1542 | -
rxn04153: magnesium-protoporphyrin-IX 13-monomethyl ester,NADPH:oxygen | NADPH + O2 + H+ + 13(1)-Hydroxy-Mg-protoporphyrin IX 13-monomethyl ester <=> 2 H2O + NADP + 13(1)-Oxo-Mg-protoporphyrin IX 13-monomethyl ester | cytosol | 1.14.13.81 | peg.1542 | -
rxn04154: magnesium-protoporphyrin-IX 13-monomethyl ester,NADPH:oxygen | NADPH + O2 + 13(1)-Oxo-Mg-protoporphyrin IX 13-monomethyl ester <=> 2 H2O + NADP + Divinylprotochlorophyllide | cytosol | 1.14.13.81 | peg.1542 | -
rxn04158 | 2 H+ + Divinylprotochlorophyllide <=> Protochlorophyllide | cytosol | - | peg.1657 | -
rxn04160 | ATP + Protochlorophyllide <=> ADP + Phosphate + Chlorophyllide | cytosol | 1.18.-.- | peg.1532 and peg.1533 and peg.1535 | -
rxn04161: chlorophyllide-a:phytyl-diphosphate phytyltransferase | Chlorophyllide + Phytyl diphosphate <=> PPi + Chlorophyll a | cytosol | 2.5.1.62 | peg.1522 | -

Genes: peg.1522, peg.1498, peg.1499, peg.1534, peg.1542, peg.1536, peg.1532, peg.1533, peg.1535, peg.1657